KBase model GCF_000008865.1, a genome-scale metabolic model of Escherichia coli O157:H7 str. Sakai: subsystems with one or two reactions
The model file names no subsystems; reactions are grouped by the subsystem or pathway that their identifiers have in BiGG, VMH, KEGG or MetaCyc, so a group may be only a fragment of its pathway.

Biosynthesis of siderophore group nonribosomal peptides
- H2O + Isochorismate -> Pyruvate + 2,3-Dihydroxy-2,3-dihydrobenzoate in the cytosol. Isochorismate pyruvate-hydrolase (EC 3.3.2.1), encoded by entB [ECs0634].
- NAD + 2,3-Dihydroxy-2,3-dihydrobenzoate -> NADH + H+ + 2,3-Dihydroxybenzoate in the cytosol. 2,3-dihydro-2,3-dihydroxybenzoate:NAD+ oxidoreductase (EC 1.3.1.28), encoded by entA [ECs0635].

Cysteine Metabolism
- H2O + ATP + GTP + Sulfate <-> Phosphate + PPi + GDP + H+ + APS in the cytosol. Sulfate adenyltransferase, encoded by cysN [ECs3605] and cysD [ECs3606].
- H2S2O3 + O-Acetyl-L-serine + trdrd -> Acetate + H+ + Sulfite + L-Cysteine + trdox in the cytosol. O3-acetyl-L-serine:thiosulfate 2-amino-2-carboxyethyltransferase (reducing, L-cysteine-forming) (EC 2.5.1.47, 2.5.1.49), encoded by cysK [ECs3286].

S-adenosyl-L-methionine cycle I
- S-Ribosylhomocysteine -> Homocysteine + 4-5-dihydroxy-2-3-pentanedione in the cytosol. S-ribosylhomocysteine lyase (EC 4.4.1.21), encoded by luxS [ECs3549].

glycerol-3-phosphate to cytochrome bo oxidase electron transfer
- Glycerol-3-phosphate + Ubiquinone-8 -> Glycerone-phosphate + Ubiquinol-8 in the cytosol. sn-glycerol 3-phosphate:ubiquinone-8 oxidoreductase (EC 1.1.5.3, 1.1.99.5), encoded by glpD [ECs4269] or (glpB [ECs3127] and glpA [ECs3126]).
- Glycerol-3-phosphate + 2-Demethylmenaquinone 8 -> Glycerone-phosphate + 2-Demethylmenaquinol 8 in the cytosol. anaerobic glycerol-3-phosphate dehydrogenase (EC 1.1.5.3, 1.1.99.5), encoded by glpD [ECs4269] or (glpB [ECs3127] and glpA [ECs3126]).

superpathway of (Kdo)2-lipid A biosynthesis
- D-Arabinose5-phosphate <-> D-Ribulose5-phosphate in the cytosol. D-arabinose-5-phosphate aldose-ketose-isomerase (EC 5.3.1.13), encoded by kdsD [ECs4076].

(aminomethyl)phosphonate degradation
- H2O + PPi -> 2 Phosphate + H+ in the cytosol. diphosphate phosphohydrolase (EC 3.6.1.1), encoded by ppa [ECs5204].

Lipid A-core biosynthesis (E. coli K-12)
- 3 H+ + kdo2-lipid a + ADP-L-glycero-D-manno-heptose <-> ADP + heptosyl-kdo2-lipidA in the cytosol. heptosyltransferase I (LPS core synthesis) (EC 2.4.-.-), encoded by waaC [ECs4499].
- ADP-L-glycero-D-manno-heptose + heptosyl-kdo2-lipidA <-> ADP + heptosyl-heptosyl-kdo2-lipidA in the cytosol. heptosyltransferase II (LPS core synthesis) (EC 2.-.-.-), encoded by waaF [ECs4498].

spermine and spermidine degradation I
- Acetyl-CoA + Spermidine -> CoA + H+ + N1-Acetylspermidine in the cytosol. Spermidine acetyltransferase (EC 2.3.1.57), encoded by speG [ECs2290].

Inositol phosphate metabolism
- H2O + Inositol 1-phosphate -> Phosphate + L-Inositol in the cytosol. 1D-myo-Inositol 1-phosphate phosphohydrolase (EC 3.1.3.25), encoded by suhB [ECs3399].
- H2O + Inositol 4-phosphate -> Phosphate + L-Inositol in the cytosol. 1D-myo-Inositol 4-phosphate phosphohydrolase (EC 3.1.3.25), encoded by suhB [ECs3399].

Purine and Pyrimidine Biosynthesis
- S-Dihydroorotate + Menaquinone 8 -> Orotate + Menaquinol 8 in the cytosol. dihydroorotic acid (menaquinone-8) (EC 1.3.3.1), encoded by pyrD [ECs1029].

Naphthalene degradation
- Succinyl-CoA + Naphthyl-2-methyl-succinic acid <-> Succinate + Naphthyl-2-methyl-succinyl-CoA in the cytosol. rxn04713 (EC 2.8.3.-), encoded by ydiF [ECs2401].

Cyanoamino acid metabolism
- L-Glutamate + L-3-Cyanoalanine <-> H2O + gamma-Glutamyl-beta-cyanoalanine in the cytosol. (5-Glutamyl)-peptide:amino-acid 5-glutamyltransferase (EC 2.3.2.2), encoded by ggt [ECs4293].

glycerol degradation I
- Glycerol [cytosol] <-> Glycerol [extracellular space]. glycerol transport in/out via diffusion reversible, encoded by glpF [ECs4852].

Butirosin and neomycin biosynthesis
- NADH + FMN + 2 H+ -> NAD + FMNH2 in the cytosol. FMNH2:NAD+ oxidoreductase (EC 1.5.1.-, 1.5.1.29, 1.5.1.39), encoded by ssuE [ECs1020].

Teichoic acid biosynthesis
- Isopentenyldiphosphate + all-trans-Hexaprenyl diphosphate -> PPi + H+ + all-trans-Heptaprenyl diphosphate in the cytosol. trans-hexaprenyltranstransferase (EC 2.5.1.-, 2.5.1.30), encoded by ispB [ECs4066].

superpathway of phospholipid biosynthesis I (bacteria)
- Glycerol-3-phosphate + strcoa -> CoA + 1-octadecanoyl-sn-glycerol 3-phosphate in the cytosol. acyl-CoA:sn-glycerol-3-phosphate 1-O-acyltransferase (EC 2.3.1.15), encoded by plsB [ECs5024] or (plsX [ECs1468] and plsY [ECs3942]).

Carbon fixation in photosynthetic organisms
- Sedoheptulose 1,7-bisphosphate <-> Glycerone-phosphate + D-Erythrose4-phosphate in the cytosol. Sedoheptulose 1,7-bisphosphate D-glyceraldehyde-3-phosphate-lyase (EC 4.1.2.-, 4.1.2.13), encoded by fbaA [ECs3796] or fbaB [ECs2900].
- D-fructose-6-phosphate + Glyceraldehyde3-phosphate <-> D-Xylulose5-phosphate + D-Erythrose4-phosphate in the cytosol. D-Fructose 6-phosphate:D-glyceraldehyde-3-phosphate glycolaldehyde transferase (EC 2.2.1.1), encoded by tktB [ECs3327] and tktB_2 [ECs3810].

Peptidoglycan Metabolism
- ATP + NH3 + Undecaprenyl-diphospho-N-acetylmuramoyl-(N-acetylglucosamine)-L-alanyl-D-glutamyl-L-lysyl-D-alanyl-D-alanine -> ADP + Phosphate + H+ + Undecaprenyl-diphospho-N-acetylmuramoyl-(N-acetylglucosamine)-L-alanyl-D-glutaminyl-L-lysyl-D-alanyl-D-alanine in the cytosol. Undecaprenyl-diphospho-N-acetylmuramoyl-(N-acetylglucosamine)- (EC 6.3.1.2), encoded by glnA [ECs4792].

Aminobenzoate degradation
- H2O + Benzamide -> NH3 + Benzoate in the cytosol. Acylamide aminohydrolase (EC 3.5.1.4), encoded by yafV [ECs0246].
- H2O + 4-Nitrophenyl phosphate -> Phosphate + PNP in the cytosol. 4-Nitrophenyl phosphate phosphohydrolase (EC 3.1.3.1, 3.1.3.2, 3.1.3.41), encoded by phoA [ECs0433].

Transport, periplasmatic
- H+ [extracellular space] + Uridine [extracellular space] <-> H+ [cytosol] + Uridine [cytosol]. Uridine permease, encoded by nupG [ECs3840].

Lipoic acid metabolism
- ATP + Lipoate <-> PPi + Lipoyl-AMP in the cytosol. ATP:lipoate adenylyltransferase (EC 2.7.7.63), encoded by lplA [ECs5345].

superoxide radicals degradation
- 2 H+ + 2 O2- -> O2 + H2O2 in the cytosol. Superoxide:superoxide oxidoreductase (EC 1.15.1.1), encoded by sodA [ECs4834] or sodB [ECs2365] or (sodC_1 [ECs1120] and sodC [ECs2355] and ECs_1989 [ECs1989]).

TCA cycle VII (acetate-producers)
- L-Malate + Ubiquinone-8 -> Oxaloacetate + Ubiquinol-8 in the cytosol. FAD-dependent malate dehydrogenase (EC 1.1.5.4, 1.1.99.16), encoded by mqo [ECs3099].

glucose and glucose-1-phosphate degradation
- H2O + Glucose-1-phosphate -> Phosphate + D-Glucose in the cytosol. D-Glucose-1-phosphate phosphohydrolase (EC 3.1.3.10), encoded by agp [ECs1158].

Polyketide sugar unit biosynthesis
- 2-Oxoglutarate + dTDP-4-amino-4,6-dideoxy-D-glucose <-> L-Glutamate + dTDP-4-oxo-6-deoxy-D-glucose in the cytosol. dTDP-4-amino-4,6-dideoxy-D-glucose:2-oxoglutarate aminotransferase (EC 2.6.1.33), encoded by wecE [ECs4724].

Oxidoreduction of electron transfer metabolites
- NADH [cytosol] + 4.5 H+ [cytosol] + Ubiquinone-8 [cytosol] <-> NAD [cytosol] + 3.5 H+ [extracellular space] + Ubiquinol-8 [cytosol]. NADH dehydrogenase (ubiquinone-8 & 3.5 protons) (EC 1.6.5.3), encoded by nuoG [ECs3167] and nuoK [ECs3163] and nuoL [ECs3162] and nuoF [ECs3168] and nuoC [ECs3170] and nuoI [ECs3165] and nuoJ [ECs3164] and nuoN [ECs3160] and nuoA [ECs3172] and nuoM [ECs3161] and nuoB [ECs3171] and nuoE [ECs3169] and nuoH [ECs3166].

rubber biosynthesis
- Isopentenyldiphosphate + Farnesyldiphosphate -> PPi + H+ + trans,trans,cis-Geranylgeranyl diphosphate in the cytosol. Farnesyl diphosphate:Isopentenyl diphosphate farnesyl cistransferase (EC 2.5.1.-), encoded by ispU [ECs0176].

Tryptophan metabolism
- H2O + L-Tryptophan -> NH3 + Pyruvate + indol in the cytosol. L-tryptophan indole-lyase (deaminating; pyruvate-forming) (EC 4.1.99.1), encoded by tnaA [ECs4645].
- H2O + Indole-3-acetamide -> NH3 + Indoleacetate in the cytosol. Indole-3-acetamide amidohydrolase (EC 3.5.1.4), encoded by yafV [ECs0246].

Alanine and Aspartate Metabolism
- H2O + FAD + H+ + D-Alanine <-> NH3 + Pyruvate + FADH2 in the cytosol. D-Amino acid dehydrogenase (EC 1.4.99.1), encoded by dadA [ECs1684].

glycerol degradation V
- Phosphoenolpyruvate + Glycerone <-> Pyruvate + Glycerone-phosphate in the cytosol. Phosphoenolpyruvate:glycerone phosphotransferase (EC 2.7.1.121), encoded by dhaM [ECs1703] or dhaM [ECs1703] or dhaM [ECs1703] or dhaL [ECs1704] or dhaM [ECs1703] or dhaK [ECs1705].

heterolactic fermentation
- NAD + 6-Phospho-D-gluconate <-> NADH + CO2 + D-Ribulose5-phosphate in the cytosol. rxn11040 (EC 1.1.1.343, 1.1.1.44), encoded by gnd [ECs2830].

ATP biosynthesis
- ADP [cytosol] + Phosphate [cytosol] + 4 H+ [extracellular space] <-> H2O [cytosol] + ATP [cytosol] + 3 H+ [cytosol]. F(1)-ATPase (EC 3.6.3.14, 7.1.2.2), encoded by atpG [ECs4675] and atpH [ECs4677] and atpD [ECs4674] and atpC [ECs4673] and atpI [ECs4681] and atpA [ECs4676].

Carbohydrates and related molecules
- H2O + Salicin-6P -> D-glucose-6-phosphate + Saligenin in the cytosol. 6-phospho-beta-glucosidase, encoded by bglA [ECs3773].
- H+ + Tartrate -> CO2 + Glycerate in the cytosol. (R,R)-tartrate carboxy-lyase (D-glycerate-forming) (EC 4.1.1.73), encoded by dmlA [ECs2509].

adenosylcobalamin biosynthesis II (aerobic)
- S-Adenosyl-L-methionine + UroporphyrinogenIII <-> S-Adenosyl-homocysteine + H+ + Precorrin 1 in the cytosol. S-adenosyl-L-methionine:uroporphyrinogen-III C-methyltransferase (EC 2.1.1.107), encoded by cysG [ECs4219].
- S-Adenosyl-L-methionine + Precorrin 1 <-> S-Adenosyl-homocysteine + Precorrin 2 in the cytosol. S-adenosyl-L-methionine:precorrin-1 C-methyltransferase (EC 2.1.1.107), encoded by cysG [ECs4219].

D-Alanine metabolism
- L-Alanine <-> D-Alanine in the cytosol. alanine racemase (EC 5.1.1.1), encoded by alr [ECs5035].
- ATP + 2 D-Alanine -> ADP + Phosphate + H+ + Ala-Ala in the cytosol. D-AlanineD-Alanine ligase (ADP-forming) (EC 6.3.2.4), no gene assigned.

superpathway of methylglyoxal degradation
- D-Lactate + Ubiquinone-8 -> Pyruvate + Ubiquinol-8 in the cytosol. D-lactate dehydrogenase (EC 1.1.-.-, 1.1.2.4, 1.1.5.-), encoded by ldhA [ECs2002] and dld [ECs3020].

aerobic respiration I (cytochrome c)
- NADH + H+ + Ubiquinone-8 -> NAD + Ubiquinol-8 in the cytosol. dihydronicotinamide adenine dinucleotide-coenzyme Q reductase (EC 1.6.5.2, 1.6.5.3, 1.6.5.9), encoded by ndh [ECs1487].
- Succinate + Ubiquinone-8 <-> Fumarate + Ubiquinol-8 in the cytosol. fumarate reductase complex (i.e. FRD, involved in anaerobic respiration, repressed in aerobic respiration) (EC 1.3.5.1, 1.3.99.1), encoded by (frdA [ECs5135] and sdhA [ECs0748]) or (frdC [ECs5133] and sdhD [ECs0747] and sdhC [ECs0746] and frdD [ECs5132]) or (sdhB [ECs0749] and frdB [ECs5134] and frdA [ECs5135] and sdhA [ECs0748]).

ophiobolin F biosynthesis
- Isopentenyldiphosphate + Geranylgeranyl diphosphate -> PPi + H+ + pendp in the cytosol. geranylgeranyl-diphosphate:isopentenyl-diphosphate transtransferase (EC 2.5.1.81), encoded by ispB [ECs4066].

enterobacterial common antigen biosynthesis
- UDP-N-acetylglucosamine + Undecaprenylphosphate <-> UMP + Undecaprenyl diphospho N-acetyl-glucosamine in the cytosol. UDP-N-acetyl-D-glucosamine:undecaprenyl-phosphate N-acetyl-D-glucosamine phosphotransferase (EC 2.7.8.33), encoded by wecA [ECs4717].

L-carnitine degradation I
- Carnitinyl-CoA <-> H2O + crotonobetainyl-CoA in the cytosol. Carnityl-CoA dehydratse (EC 4.2.1.-, 4.2.1.149), encoded by caiD [ECs0039].
- Carnitine [extracellular space] + gamma-butyrobetaine [cytosol] <-> Carnitine [cytosol] + gamma-butyrobetaine [extracellular space]. Carnitine/butyrobetaine antiporter, encoded by caiT [ECs0043].

Quinone Biosynthesis
- Isopentenyldiphosphate + pendp -> PPi + H+ + all-trans-Hexaprenyl diphosphate in the cytosol. PPTT (EC 2.5.1.-, 2.5.1.33), encoded by ispB [ECs4066].

Selenocompound metabolism
- H2O + ATP + Selenide <-> Phosphate + AMP + 2 H+ + Selenophosphate in the cytosol. ATP:selenide, water phosphotransferase (EC 2.7.9.3), encoded by selD [ECs2470].

pyruvate to cytochrome bo oxidase electron transfer
- H2O + Pyruvate + Ubiquinone-8 -> CO2 + Acetate + Ubiquinol-8 in the cytosol. pyruvic (cytochrome b1) dehydrogenase (EC 1.2.2.2, 1.2.5.1), encoded by poxB [ECs0957].

long-chain fatty acid activation
- ATP + CoA + ocdca -> PPi + AMP + H+ + strcoa in the cytosol. acyl-coenzyme A ligase (EC 6.2.1.3), encoded by fadD [ECs2514].
- ATP + CoA + Myristic acid -> PPi + AMP + H+ + Myristoyl-CoA in the cytosol. acyl-coenzyme A ligase (EC 6.2.1.3), encoded by fadD [ECs2514].

Methionine and cysteine metabolism
- Succinate + H+ + Cystathionine <-> L-Cysteine + O-Succinyl-L-homoserine in the cytosol. O-Succinyl-L-homoserine succinate-lyase (adding cysteine) (EC 2.5.1.48), encoded by metB [ECs4868].

Valine, leucine, and isoleucine metabolism
- NAD + 3-Hydroxyisobutyrate <-> NADH + H+ + 3-Oxo-2-methylpropanoate in the cytosol. 3-Hydroxy-2-methylpropanoate:NAD+ oxidoreductase (EC 1.1.1.31), encoded by fadB [ECs4774] and fadJ [ECs3224].
- NAD + 2-Isopropylmalate -> NADH + CO2 + 4MOP in the cytosol. 3-isopropylmalate dehydrogenase, no gene assigned.

Carbon fixation pathways in prokaryotes
- Fumarate + FADH2 -> FAD + Succinate + H+ in the cytosol. Succinate:(acceptor) oxidoreductase (EC 1.3.99.1), encoded by sdhC [ECs0746] or sdhD [ECs0747] or (sdhB [ECs0749] and frdB [ECs5134] and frdA [ECs5135] and sdhA [ECs0748]) or frdD [ECs5132] or frdC [ECs5133].

superpathway of cytosolic glycolysis (plants), pyruvate dehydrogenase and TCA cycle
- NAD + CoA + 2-Oxoglutarate <-> NADH + CO2 + Succinyl-CoA in the cytosol. 2-Oxoglutarate dehydrogenase complex (EC 1.2.1.M9, 1.2.4.2, 1.8.1.4), encoded by sucA [ECs0751] or sucB [ECs0752].

Channel-type facilitator
- H+ [extracellular space] + K+ [cytosol] <-> H+ [cytosol] + K+ [extracellular space]. potassium transport out via proton antiport (EC 2.A.37.-.-), encoded by trkH [ECs4777] or trkA [ECs4155].

Styrene degradation
- H2O + Acrylamide -> NH3 + Acrylate in the cytosol. AMID5 (EC 3.5.1.4), encoded by yafV [ECs0246].

trehalose biosynthesis I
- UDP-glucose + D-glucose-6-phosphate <-> UDP + Trehalose 6-phosphate in the cytosol. UDPglucose:D-glucose-6-phosphate 1-alpha-D-glucosyltransferase (EC 2.4.1.15), encoded by otsA [ECs2604].

Nucleotide Metabolism
- AMP + Triphosphate <-> ADP + PPi in the cytosol. adenylate kinase (Inorganic triphosphate), encoded by adk [ECs0527].

arsenic detoxification (mammals)
- Arsenite [cytosol] <-> Arsenite [extracellular space]. arsenite transporter via uniport, encoded by arsB [ECs4374].

superpathway of histidine, purine, and pyrimidine biosynthesis
- S-Dihydroorotate + Ubiquinone-8 -> Orotate + Ubiquinol-8 in the cytosol. (S)-dihydroorotate:quinone oxidoreductase (EC 1.3.3.1, 1.3.5.2), encoded by pyrD [ECs1029].

Respiration
- NADP + H+ + Reducedferredoxin <-> NADPH + Oxidizedferredoxin in the cytosol. Ferredoxin:NADP+ oxidoreductase (EC 1.18.1.2), encoded by fpr [ECs4849].

sedoheptulose bisphosphate bypass
- ATP + Sedoheptulose7-phosphate <-> ADP + H+ + Sedoheptulose 1,7-bisphosphate in the cytosol. ATP:Sedoheptulose 7-phosphate 1-phosphotransferase (EC 2.7.1.11), encoded by pfkA [ECs4841].

Alternate Carbon
- S-Adenosyl-L-methionine + trans-Aconitate <-> S-Adenosyl-homocysteine + (E)-3-(Methoxycarbonyl)pent-2-enedioate in the cytosol. S-adenosyl-L-methionine:(E)-prop-1-ene-1,2,3-tricarboxylate 2'-O-methyltransferase (EC 2.1.1.144), encoded by tam [ECs2126].

superpathway of purine nucleotides de novo biosynthesis II
- ATP + Formate + GAR -> ADP + Phosphate + H+ + N-Formyl-GAR in the cytosol. glycinamide ribonucleotide transformylase (EC 2.1.2.-), encoded by purT [ECs2559].

pentose phosphate pathway (oxidative branch) I
- NADP + D-glucose-6-phosphate <-> NADPH + H+ + 6-phospho-D-glucono-1-5-lactone in the cytosol. D-glucose-6-phosphate:NADP+ 1-oxidoreductase (EC 1.1.1.363, 1.1.1.49), encoded by zwf [ECs2562].

beta-alanine biosynthesis II
- ATP + CoA + Propionate <-> PPi + AMP + H+ + Propionyl-CoA in the cytosol. Propanoate:CoA ligase (AMP-forming) (EC 6.2.1.1, 6.2.1.17), encoded by prpE [ECs0388].

Fatty acid activation
- ATP + CoA + octadecenoate -> PPi + AMP + Octadecenoyl-CoA in the cytosol. fatty-acid--CoA ligase (octadecenoate), encoded by fadD [ECs2514].

Lipids
- 12 NADPH + Acetyl-CoA + 17 H+ + 6 Malonyl-CoA -> 5 H2O + 12 NADP + 7 CoA + 6 CO2 + Myristic acid in the cytosol. b-ketoacyl synthetase (n-C14:0), no gene assigned.

L-leucine degradation I
- NAD + CoA + 4MOP -> NADH + CO2 + Isovaleryl-CoA in the cytosol. 4-methyl-2-oxopentanoate:NAD+ oxidoreductase (CoA-mehtylpropanoylating) (EC 1.2.1.25), no gene assigned.

Fatty acid synthesis
- 16 NADPH + 15 H+ + Acetoacetyl-ACP + 7 Malonyl-acyl-carrierprotein- -> 8 H2O + 16 NADP + 7 CO2 + 7 ACP + Octadecanoyl-ACP in the cytosol. Fatty acid biosynthesis (n-C18:0), no gene assigned.

L-lysine biosynthesis I
- Pyruvate + L-Aspartate4-semialdehyde -> 2 H2O + H+ + Dihydrodipicolinate in the cytosol. L-Aspartate-4-semialdehyde hydro-lyase (adding pyruvate and cyclizing) (EC 4.2.1.52), no gene assigned.